One subsystem of GCA_042849935.1 (dienerlab/2026_strain_course), a genome-scale metabolic model of an organism or community that the file does not name: 6 reactions and 15 genes.

reaction | equation | compartment | EC | gene rule | PMID
Ethanol:NADP+ oxidoreductase | NADP + Ethanol ⇌ H+ + NADPH + Acetaldehyde | cytosol | 1.1.1.2 | BAABZL010000001_1_1049 or BAABZL010000001_1_1626 or BAABZL010000001_1_2250 or BAABZL010000001_1_2408 or BAABZL010000001_1_370 or BAABZL010000001_1_4303 or BAABZL010000001_1_4408 or BAABZL010000001_1_5133 or BAABZL010000001_1_5797 or BAABZL010000001_1_5799 or BAABZL010000001_1_5828 | -
Glycerol:NADP+ oxidoreductase | NADP + Glycerol ⇌ H+ + NADPH + D-Glyceraldehyde | cytosol | 1.1.1.2 | BAABZL010000001_1_1049 or BAABZL010000001_1_1626 or BAABZL010000001_1_2250 or BAABZL010000001_1_2408 or BAABZL010000001_1_370 or BAABZL010000001_1_4303 or BAABZL010000001_1_4408 or BAABZL010000001_1_5133 or BAABZL010000001_1_5797 or BAABZL010000001_1_5799 or BAABZL010000001_1_5828 | -
(R)-Mevalonate:NADP+ oxidoreductase | NADPH + Mevaldate → NADP + Mevalonic acid | cytosol | 1.1.1.2 | BAABZL010000001_1_1049 or BAABZL010000001_1_1626 or BAABZL010000001_1_2250 or BAABZL010000001_1_2408 or BAABZL010000001_1_370 or BAABZL010000001_1_4303 or BAABZL010000001_1_4408 or BAABZL010000001_1_5133 or BAABZL010000001_1_5797 or BAABZL010000001_1_5799 or BAABZL010000001_1_5828 | -
D-Xylonate hydro-lyase | D-Xylonate → H2O + 2-Dehydro-3-deoxy-D-xylonate | cytosol | 4.2.1.82 | BAABZL010000001_1_1020 or BAABZL010000001_1_2177 or BAABZL010000001_1_5210 or BAABZL010000001_1_889 | -
indole-3-ethanol:NADP+ oxidoreductase | NADP + Tryptophol ⇌ H+ + NADPH + Indoleacetaldehyde | cytosol | 1.1.1.2 | BAABZL010000001_1_1049 or BAABZL010000001_1_1626 or BAABZL010000001_1_2250 or BAABZL010000001_1_2408 or BAABZL010000001_1_370 or BAABZL010000001_1_4303 or BAABZL010000001_1_4408 or BAABZL010000001_1_5133 or BAABZL010000001_1_5797 or BAABZL010000001_1_5799 or BAABZL010000001_1_5828 | -
6-Hydroxyhexanoate:NADP+ oxidoreductase | NADP + 6-Hydroxyhexanoate ⇌ H+ + NADPH + 6-Oxohexanoate | cytosol | 1.1.1.2 | BAABZL010000001_1_1049 or BAABZL010000001_1_1626 or BAABZL010000001_1_2250 or BAABZL010000001_1_2408 or BAABZL010000001_1_370 or BAABZL010000001_1_4303 or BAABZL010000001_1_4408 or BAABZL010000001_1_5133 or BAABZL010000001_1_5797 or BAABZL010000001_1_5799 or BAABZL010000001_1_5828 | -

Subsystem: ethylene glycol biosynthesis (engineered)